Reactions with no subsystem in an organism or community that the file does not name
Subsystem of 397 (emmaatlls/git_repository_emma), a genome-scale metabolic model of an organism or community that the file does not name. It holds 347 reactions and 23 genes.

1. Aryl alcohol dehydrogenase (AALDH)
   NADH + Phenylacetaldehyde ⇌ NAD+ + Phenylethyl alcohol  (cytosol)
   Genes: NHOLFE_02727

2. Phosphoadenylyl selenate reductase  thioredoxin (ADSELR)
   3'-Phosphoadenylylselenate + Reduced thioredoxin → 2 H+ + Adenosine 3',5'-bisphosphate + Selenite + Oxidized thioredoxin  (cytosol)
   Genes: (NHOLFE_00255 and NHOLFE_05125) or (NHOLFE_01027 and NHOLFE_05125) or (NHOLFE_01452 and NHOLFE_05125)

3. AMP deaminase (AMPD2)
   AMP + H2O → IMP + Ammonia  (cytosol)
   Genes: NHOLFE_02435

4. L-aspartate oxidase (deaminating; oxaloacetate) (ASPO5_2)
   L-Aspartate + H2O + O2 → Hydrogen peroxide + H+ + Ammonia + Oxaloacetate  (cytosol)
   Genes: NHOLFE_06062

5. Catalase  periplasm (CATpp)
   2 Hydrogen peroxide → 2 H2O + O2  (periplasm)
   Genes: NHOLFE_01429 or NHOLFE_03052

6. CTP synthase (NH3) (CTPS1_2)
   ATP + Ammonia + UTP → ADP + CTP + H+ + Phosphate  (cytosol)
   Genes: NHOLFE_02337

7. Biomass reaction (Growth)
   0.000223 10-Formyltetrahydrofolate [cytosol] + 0.513689 L-Alanine [cytosol] + 0.000223 S-Adenosyl-L-methionine [cytosol] + 0.295792 L-Arginine [cytosol] + 0.241055 L-Asparagine [cytosol] + 0.241055 L-Aspartate [cytosol] + 54.1248 ATP [cytosol] + 0.005205 Calcium [cytosol] + 0.005205 Chloride [cytosol] + 0.000576 CoA [cytosol] + 0.0001 Co2+ [cytosol] + 0.133508 CTP [cytosol] + 0.000709 Copper [cytosol] + 0.09158 L-Cysteine [cytosol] + 0.026166 DATP [cytosol] + 0.027017 DCTP [cytosol] + 0.027017 DGTP [cytosol] + 0.026166 DTTP [cytosol] + 0.000223 FAD [cytosol] + 0.006715 Fe2+ [cytosol] + 0.007808 Iron (Fe3+) [cytosol] + 0.26316 L-Glutamine [cytosol] + 0.26316 L-Glutamate [cytosol] + 0.612638 Glycine [cytosol] + 0.215096 GTP [cytosol] + 48.6015 H2O [cytosol] + 0.094738 L-Histidine [cytosol] + 0.290529 L-Isoleucine [cytosol] + 0.195193 Potassium [cytosol] + 0.019456 KDO(2)-lipid IV(A) [periplasm] + 0.450531 L-Leucine [cytosol] + 0.343161 L-Lysine [cytosol] + 0.153686 L-Methionine [cytosol] + 0.008675 Magnesium [cytosol] + 0.000223 5,10-Methylenetetrahydrofolate [cytosol] + 0.000691 Manganese [cytosol] + 0.0001 Menaquinol 8 [cytosol] + 0.013894 Two disacharide linked murein units, pentapeptide crosslinked tetrapeptide (A2pm->D-ala) (middle of chain) [periplasm] + 0.001831 NAD+ [cytosol] + 0.000447 NADP+ [cytosol] + 0.017868 Phosphatidylethanolamine (dihexadecanoyl, n-C16:0) [cytosol] + 0.045946 Phosphatidylethanolamine (dihexadecanoyl, n-C16:0) [periplasm] + 0.054154 Phosphatidylethanolamine (dihexadec-9enoyl, n-C16:1) [cytosol] + 0.02106 Phosphatidylethanolamine (dihexadec-9enoyl, n-C16:1) [periplasm] + 0.185265 L-Phenylalanine [cytosol] + 0.000223 Protoheme [cytosol] + 0.221055 L-Proline [cytosol] + 0.000223 Pyridoxal 5'-phosphate [cytosol] + 0.000223 Riboflavin C17H20N4O6 [cytosol] + 0.215792 L-Serine [cytosol] + 0.000223 Siroheme [cytosol] + 0.004338 Sulfate [cytosol] + 0.000223 5,6,7,8-Tetrahydrofolate [cytosol] + 0.000223 Thiamine diphosphate [cytosol] + 0.253687 L-Threonine [cytosol] + 0.056843 L-Tryptophan [cytosol] + 0.137896 L-Tyrosine [cytosol] + 0.144104 UTP [cytosol] + 0.423162 L-Valine [cytosol] + 0.000341 Zinc [cytosol] → 53.95 ADP [cytosol] + 53.95 H+ [cytosol] + 53.9457 Phosphate [cytosol] + 0.773903 Diphosphate [cytosol]

8. Cysteine lyase (nadph) (CYSLY3)
   L-Cysteine + H+ + NADPH → L-Alanine + Hydrogen sulfide + NADP+  (cytosol)
   Genes: NHOLFE_05181

9. 1 4 dihydroxy 2 naphthoate octaprenyltransferase (DHNAOT_1)
   1,4-Dihydroxy-2-naphthoate + NAD+ + All-trans-Octaprenyl diphosphate → 2-Demethylmenaquinone 8 + CO2 + NADH + Diphosphate  (cytosol)

10. Glycine oxidase (GOX)
   Glycine + H2O + O2 → Glyoxylate + Hydrogen peroxide + H+ + Ammonia  (cytosol)
   Genes: NHOLFE_04538

11. Carboxylic acid dissociation (H2CO3D2)
   H+ + Bicarbonate ⇌ Carbonic acid  (cytosol)
   Genes: none (spontaneous)

12. 2--hydroxyphenylacetate hydroxylase (HPHACA)
   2-Hydroxyphenylacetate + H+ + NADH + O2 → H2O + Homogentisate + NAD+  (cytosol)

13. 2C-methyl-D-erythritol 2,4 cyclodiphosphate dehydratase (FRDX) (MECDPDH3_syn)
   2-C-methyl-D-erythritol 2,4-cyclodiphosphate + 2 Reduced ferredoxin + H+ → 2 Oxidized ferredoxin + 1-hydroxy-2-methyl-2-(E)-butenyl 4-diphosphate + H2O  (cytosol)

14. NADH peroxidase (NADHPO), EC 1.11.1.1
   Hydrogen peroxide + H+ + NADH → 2 H2O + NAD+  (cytosol)
   Genes: NHOLFE_03588 and NHOLFE_03589

15. NADH oxidase (NOX), EC 1.6.3.1, 1.6.3.3
   H+ + NADH + O2 → Hydrogen peroxide + NAD+  (cytosol)
   Genes: NHOLFE_04539

16. Ornithine cyclodeaminase (ORNCD_1)
   L Ornithine → H+ + Ammonia + L-Proline  (cytosol)
   Genes: NHOLFE_05941

17. L-phenylalanine oxidoreductase (decarboxylating) (PHEOR)
   O2 + L-Phenylalanine → CO2 + H2O + 2 Phenylacetamide  (cytosol)

18. Amidase (AMID2_1)
   H2O + 2 Phenylacetamide → H+ + Ammonia + Phenylacetic acid  (cytosol)
   Genes: NHOLFE_01942

19. Urease (UREA_1)
   H2O + Urea → CO2 + 2 Ammonia  (cytosol)
   Genes: NHOLFE_00114 and NHOLFE_00118 and NHOLFE_00137

20. 1 2 Diacyl sn glycerol  dihexadecanoyl  n C160  exchange (EX_12dgr160_e)
   1,2-Diacyl-sn-glycerol (dihexadecanoyl, n-C16:0) ⇌  (extracellular space)

21. 1 2 Diacyl sn glycerol  dioctadecanoyl  n C180  exchange (EX_12dgr180_e)
   1,2-Diacyl-sn-glycerol (dioctadecanoyl, n-C18:0) ⇌  (extracellular space)

22. 1,4-alpha-D-glucan exchange (EX_14glucan_e), EC 2.4.1.161
   1,4-alpha-D-glucan ⇌  (extracellular space)

23. 1 Acyl sn glycerol  hexadecanoate  exchange (EX_1ag160_e)
   1 Acyl sn glycerol hexadecanoate ⇌  (extracellular space)

24. 1 Acyl sn glycerol  octadecanoate  exchange (EX_1ag180_e)
   1 Acyl sn glycerol octadecanoate ⇌  (extracellular space)

25. 1 Acyl sn glycerol  nC181d9  exchange (EX_1ag181d9_e)
   1 Acyl sn glycerol nC181d9 ⇌  (extracellular space)

26. 1 Acyl sn glycerol  nC182d9d12  exchange (EX_1ag182d9d12_e)
   1 Acyl sn glycerol nC182d9d12 ⇌  (extracellular space)

27. 2,3-diaminopropionate exchange (EX_23dappa_e)
   2,3-diaminopropionate ⇌  (extracellular space)

28. 2-3-dihydroxybenzoylserine trimer Exchange (EX_23dhbzs3_e)
   2-3-dihydroxybenzoylserine trimer ⇌  (extracellular space)

29. 2 5 diketo D gluconate exchange (EX_25dkglcn_e)
   2,5-diketo-D-gluconate ⇌  (extracellular space)

30. EX_2ameph_e
   2-Aminoethylphosphonate ⇌  (extracellular space)

31. N  2 methyl 3 5 dinitrophenyl  4 methyl 3 5 dinitroaniline exchange (EX_2m35mdntha_e)
   N 2 methyl 3 5 dinitrophenyl 4 methyl 3 5 dinitroaniline ⇌  (extracellular space)

32. 2 Phosphoglycolate exchange (EX_2pglyc_e)
   2-Phosphoglycolate ⇌  (extracellular space)

33. EX 34dhbz LPAREN e RPAREN (EX_34dhbz_e)
   3,4-Dihydroxybenzoate ⇌  (extracellular space)

34. EX 34dhcinm LPAREN e RPAREN (EX_34dhcinm_e)
   3,4-Dihydroxy-trans-cinnamate ⇌  (extracellular space)

35. N N bis 3 5 dinitrotolyl  amine exchange (EX_35dnta_e)
   N N bis 3 5 dinitrotolyl amine ⇌  (extracellular space)

36. 3 Hydroxy 4 acetylthiobutanoic acid exchange (EX_3h4atb_e)
   3 Hydroxy 4 acetylthiobutanoic acid ⇌  (extracellular space)

37. 3-hydroxycinnamic acid exchange (EX_3hcinnm_e)
   3-hydroxycinnamic acid ⇌  (extracellular space)

38. 3 hydroxy phenylacetic acid exhcnage (EX_3hoxpac_e)
   3 Hydroxyphenylacetic acid C8H8O3 ⇌  (extracellular space)

39. 3-(3-hydroxy-phenyl)propionate exchange (EX_3hpppn_e)
   3-(3-hydroxy-phenyl)propionate ⇌  (extracellular space)

40. 3-Methylbutanoic acid exchange (EX_3mb_e)
   3-Methylbutanoic acid ⇌  (extracellular space)

41. EX 3oxoadp LPAREN e RPAREN (EX_3oxoadp_e)
   3-Oxoadipate ⇌  (extracellular space)

42. 4 Aminobenzoate exchange (EX_4abz_e)
   4-Aminobenzoate ⇌  (extracellular space)

43. 4-Hydroxybenzaldehyde exchange (EX_4hbald_e)
   4-Hydroxybenzaldehyde ⇌  (extracellular space)

44. EX 4hbz LPAREN e RPAREN (EX_4hbz_e)
   4-Hydroxybenzoate ⇌  (extracellular space)

45. 4 hydroxy phenylacetic acid exhcnage (EX_4hoxpac_e)
   4 Hydroxyphenylacetic acid C8H8O3 ⇌  (extracellular space)

46. 4 hydroxyphenylacetate exchange (EX_4hphac_e)
   4-Hydroxyphenylacetate ⇌  (extracellular space)

47. Cis 4 Hydroxy D proline exchange (EX_4hpro_DC_e)
   Cis 4 Hydroxy D proline ⇌  (extracellular space)

48. Exchange reaction for hydroxy proline (EX_4hpro_LT_e)
   Trans 4 Hydroxy L proline ⇌  (extracellular space)

49. 5 Aminopentanoate exchange (EX_5aptn_e)
   5-Aminopentanoate ⇌  (extracellular space)

50. EX_5drib_e
   5'-deoxyribose ⇌  (extracellular space)

51. 5 Methylcytosine exchange (EX_5mcsn_e)
   5-Methylcytosine ⇌  (extracellular space)

52. 6 acetylthiohexanoic acid exchange (EX_6atha_e)
   6 acetylthiohexanoic acid ⇌  (extracellular space)

53. L-alanine-L-glutamate exchange (EX_LalaLglu_e)
   L-alanine-L-glutamate ⇌  (extracellular space)

54. L-Cysteate exchange (EX_Lcyst_e)
   L-Cysteate ⇌  (extracellular space)

55. EX T4hcinnm LPAREN e RPAREN (EX_T4hcinnm_e)
   Trans 4 Hydroxycinnamate ⇌  (extracellular space)

56. L Arabinitol exchange (EX_abt_e)
   L Arabinitol ⇌  (extracellular space)

57. Acetate exchange (EX_ac_e)
   Acetate ⇌  (extracellular space)

58. Acetoacetate exchange (EX_acac_e)
   Acetoacetate ⇌  (extracellular space)

59. Acetaldehyde exchange (EX_acald_e)
   Acetaldehyde ⇌  (extracellular space)

60. N-Acetyl-D-glucosamine exchange (EX_acgam_e)
   N-Acetyl-D-glucosamine ⇌  (extracellular space)

61. N-Acetyl-D-mannosamine exchange (EX_acmana_e)
   N-Acetyl-D-mannosamine ⇌  (extracellular space)

62. Cisaconitate exchange (EX_acon_C_e)
   Cis-Aconitate ⇌  (extracellular space)

63. EX actn R LPAREN e RPAREN (EX_actn__R_e)
   R Acetoin ⇌  (extracellular space)

64. EX ad LPAREN e RPAREN (EX_ad_e)
   Acetamide ⇌  (extracellular space)

65. Adenine exchange (EX_ade_e)
   Adenine ⇌  (extracellular space)

66. Adenosine exchange (EX_adn_e)
   Adenosine ⇌  (extracellular space)

67. 2-Oxoglutarate exchange (EX_akg_e)
   2-Oxoglutarate ⇌  (extracellular space)

68. Beta-Alanine exchange (EX_ala_B_e)
   Beta-Alanine ⇌  (extracellular space)

69. L-Alanine exchange (EX_ala__L_e)
   L-Alanine ⇌  (extracellular space)

70. D-Alanyl-D-alanine exchange (EX_alaala_e)
   D-Alanyl-D-alanine ⇌  (extracellular space)

71. L alaninylhistidine exchange (EX_alahis_e)
   L alaninylhistidine ⇌  (extracellular space)

72. L alaninylleucine exchange (EX_alaleu_e)
   L alaninylleucine ⇌  (extracellular space)

73. L alaninylthreonine exchange (EX_alathr_e)
   L alaninylthreonine ⇌  (extracellular space)

74. L alaninyltryptophan exchange (EX_alatrp_e)
   L alaninyltryptophan ⇌  (extracellular space)

75. Alginate  1 units of acetylated D mannuronate and 4 units of L guluronate  exchange (EX_algac_MG_14_e)
   Alginate 1 units of acetylated D mannuronate and 4 units ofL guluronate ⇌  (extracellular space)

76. Alginate  2 units of acetylated D mannuronate and 3 units of L guluronate  exchange (EX_algac_MG_23_e)
   Alginate 2 units of acetylated D mannuronate and 3 units ofL guluronate ⇌  (extracellular space)

77. Alginate  3 units of acetylated D mannuronate and 2 units of L guluronate  exchange (EX_algac_MG_32_e)
   Alginate 3 units of acetylated D mannuronate and 2 units ofL guluronate ⇌  (extracellular space)

78. Alginate  4 units of acetylated D mannuronate and one unit of L guluronate  exchange (EX_algac_MG_41_e)
   Alginate 4 units of acetylated D mannuronate and one unit ofL guluronate ⇌  (extracellular space)

79. Alginate  5 units of  D mannuronate completelly acetylated  exchange (EX_algac__M_e)
   Alginate 5 units of D mannuronate completelly acetylated ⇌  (extracellular space)

80. Allantoin exchange (EX_alltn_e)
   Allantoin ⇌  (extracellular space)

81. L-Arabinose exchange (EX_arab__L_e)
   L-Arabinose ⇌  (extracellular space)

82. 4-Hydroxy-benzyl alcohol exchange (EX_arbt6p_e)
   Arbutin 6-phosphate ⇌  (extracellular space)

83. Arbutin exchange (EX_arbt_e)
   Arbutin ⇌  (extracellular space)

84. L-Arginine exchange (EX_arg__L_e)
   L-Arginine ⇌  (extracellular space)

85. L-Ascorbate exchange (EX_ascb__L_e)
   L-Ascorbate ⇌  (extracellular space)

86. L-Asparagine exchange (EX_asn__L_e)
   L-Asparagine ⇌  (extracellular space)

87. Arsenite exchange (EX_aso3_e)
   Arsenite ⇌  (extracellular space)

88. Arsenate exchange (EX_aso4_e)
   Arsenate ⇌  (extracellular space)

89. L-Aspartate exchange (EX_asp__L_e)
   L-Aspartate ⇌  (extracellular space)

90. Beta alanyl L alanine exchange (EX_balaala_e)
   Beta alanylL alanine ⇌  (extracellular space)

91. Beta alanyl beta alanine exchange (EX_balabala_e)
   Beta alanyl beta alanine ⇌  (extracellular space)

92. Beta alanyl L glycine exchange (EX_balagly_e)
   Beta alanylL glycine ⇌  (extracellular space)

93. Beta alanyl L leucine exchange (EX_balaleu_e)
   Beta alanylL leucine ⇌  (extracellular space)

94. Beta Alaninamide exchange (EX_balamd_e)
   Beta Alaninamide ⇌  (extracellular space)

95. (R)-3-Hydroxybutanoate transport via H+ symport (EX_bhb_e)
   (R)-3-Hydroxybutanoate ⇌  (extracellular space)

96. Butyrate (n-C4:0) exchange (EX_but_e)
   Butyrate (n-C4:0) ⇌  (extracellular space)

97. Butanesulfonate exchange (EX_buts_e)
   Butanesulfonate ⇌  (extracellular space)

98. Butanesulfonate exchange (EX_butso3_e)
   Butanesulfonate ⇌  (extracellular space)

99. Benzoate exchange (EX_bz_e)
   Benzoate ⇌  (extracellular space)

100. Calcium exchange (EX_ca2_e), EC 3.6.3.8
   Calcium ⇌  (extracellular space)

101. Exchange reaction for carnosine (EX_carn_e)
   L-Carnosine ⇌  (extracellular space)

102. Cellulose (n=4 repeating units) exchange (EX_cell4_e)
   Cellulose (n=4 repeating units) ⇌  (extracellular space)

103. Cys-Gly exchange (EX_cgly_e)
   Cys Gly ⇌  (extracellular space)

104. Choline exchange (EX_chol_e)
   Choline ⇌  (extracellular space)

105. EX chols LPAREN e RPAREN (EX_chols_e)
   Choline sulfate ⇌  (extracellular space)

106. Chorismate exchange (EX_chor_e)
   Chorismate ⇌  (extracellular space)

107. Cholesterol exchange (EX_chsterol_e)
   Chsterol c ⇌  (extracellular space)

108. Trans Cinnamate exchange (EX_cinnm_e)
   Trans-Cinnamate ⇌  (extracellular space)

109. Citrate exchange (EX_cit_e)
   Citrate ⇌  (extracellular space)

110. Chloride exchange (EX_cl_e)
   Chloride ⇌  (extracellular space)

111. Carboxymycobactin T  R8 carbon  final carbon is carboxyl group  exchange (EX_cmcbtt_e)
   Carboxymycobactin T (R=8 carbon, final carbon is carboxyl group) ⇌  (extracellular space)

112. CO2 exchange (EX_co2_e)
   CO2 ⇌  (extracellular space)

113. EX co LPAREN e RPAREN (EX_co_e)
   Carbon monoxide ⇌  (extracellular space)

114. Co2+ exchange (EX_cobalt2_e)
   Co2+ ⇌  (extracellular space)

115. EX confrl LPAREN e RPAREN (EX_confrl_e)
   Coniferol ⇌  (extracellular space)

116. L-Carnitine exchange (EX_crn_e)
   L-Carnitine ⇌  (extracellular space)

117. Cytosine exchange (EX_csn_e)
   Cytosine ⇌  (extracellular space)

118. Cu2+ exchange (EX_cu2_e)
   Copper ⇌  (extracellular space)

119. Hydrogen cyanide exchange (EX_cyan_e)
   Hydrogen cyanide ⇌  (extracellular space)

120. Cyanate exchange (EX_cynt_e)
   Cyanate ⇌  (extracellular space)

121. L-Cysteine exchange (EX_cys__L_e)
   L-Cysteine ⇌  (extracellular space)

122. EX_d23hb_e
   2,3-dihydroxybenzoate ⇌  (extracellular space)

123. Deoxyadenosine exchange (EX_dad_2_e)
   Deoxyadenosine ⇌  (extracellular space)

124. 1 2 Diacyl sn glycerol  nC181d9  exchange (EX_dag181d9_e)
   1 2 Diacyl sn glycerol nC181d9 ⇌  (extracellular space)

125. 1 2 Diacyl sn glycerol  nC182d9d12  exchange (EX_dag182d9d12_e)
   1 2 Diacyl sn glycerol nC182d9d12 ⇌  (extracellular space)

126. Decanoate (n-C10:0) exchange (EX_dca_e)
   Decanoate (n-C10:0) ⇌  (extracellular space)

127. Deoxycytidine exchange (EX_dcyt_e)
   Deoxycytidine ⇌  (extracellular space)

128. Dodecanoate (n-C12:0) exchange (EX_ddca_e)
   Dodecanoate (n-C12:0) ⇌  (extracellular space)

129. Dimmer of D mannuronate exchange (EX_dmanur_e)
   Dimmer of D mannuronate ⇌  (extracellular space)

130. Exchange of N,N-Dimethylglycine (EX_dmgly_e)
   N,N-Dimethylglycine ⇌  (extracellular space)

131. Dimethyl sulfone exchange (EX_dmso2_e)
   Dimethyl sulfone ⇌  (extracellular space)

132. Deoxy D Ribose exchange (EX_drib_e)
   Deoxyribose ⇌  (extracellular space)

133. Deoxyuridine exchange (EX_duri_e)
   Deoxyuridine ⇌  (extracellular space)

134. 1-deoxy-D-xylulose Exchange (EX_dxyl_e)
   1-deoxy-D-xylulose ⇌  (extracellular space)

135. Enterochelin exchange (EX_enter_e)
   Enterochelin ⇌  (extracellular space)

136. Ethanolamine exchange (EX_etha_e)
   Ethanolamine ⇌  (extracellular space)

137. Ethanesulfonate exchange (EX_eths_e)
   Ethanesulfonate ⇌  (extracellular space)

138. Ethanesulfonate exchange (EX_ethso3_e)
   Ethanesulfonate ⇌  (extracellular space)

139. Ethanol exchange (EX_etoh_e)
   Ethanol ⇌  (extracellular space)

140. Formaldehyde exchange (EX_fald_e)
   Formaldehyde ⇌  (extracellular space)

141. Iron III  chelated carboxymycobactin T  R8 carbon  final carbon is carboxyl group  exchange (EX_fcmcbtt_e)
   Iron(III) chelated carboxymycobactin T (R=8 carbon, final carbon is carboxyl group) ⇌  (extracellular space)

142. Fe2+ exchange (EX_fe2_e)
   Fe2+ ⇌  (extracellular space)

143. Fe3+ exchange (EX_fe3_e)
   Iron (Fe3+) ⇌  (extracellular space)

144. Fe(III)dicitrate exchange (EX_fe3dcit_e)
   Fe(III)dicitrate ⇌  (extracellular space)

145. 2-3-dihydroxybenzoylserine trimer-Fe-III Exchange (EX_fe3dhbzs3_e)
   2-3-dihydroxybenzoylserine trimer-Fe-III ⇌  (extracellular space)

146. Fe(III)hydroxamate exchange (EX_fe3hox_e)
   Fe(III)hydroxamate ⇌  (extracellular space)

147. Fe(III)hydoxamate, unloaded exchange (EX_fe3hox_un_e)
   Fe(III)hydoxamate, unloaded ⇌  (extracellular space)

148. Ferrypyoverdine  P putida KT2440 specific  exchange (EX_fe3pyovd_kt_e)
   Ferrypyoverdine P putida KT2440 specific ⇌  (extracellular space)

149. Fe-enterobactin exchange (EX_feenter_e)
   Fe-enterobactin ⇌  (extracellular space)

150. Formate exchange (EX_for_e)
   Formate ⇌  (extracellular space)

151. D-Fructose exchange (EX_fru_e)
   D-Fructose ⇌  (extracellular space)

152. EX_fuc_e
   L-fuculose ⇌  (extracellular space)

153. Fumarate exchange (EX_fum_e)
   Fumarate ⇌  (extracellular space)

154. Sn-Glycero-3-phosphocholine exchange (EX_g3pc_e)
   Sn-Glycero-3-phosphocholine ⇌  (extracellular space)

155. Glycerophosphoglycerol exchange (EX_g3pg_e)
   Glycerophosphoglycerol ⇌  (extracellular space)

156. Sn-Glycero-3-phospho-1-inositol exchange (EX_g3pi_e)
   Sn-Glycero-3-phospho-1-inositol ⇌  (extracellular space)

157. Glycerophosphoserine exchange (EX_g3ps_e)
   Glycerophosphoserine ⇌  (extracellular space)

158. Beta D-Galactose exchange (EX_gal_bD_e)
   Beta D-Galactose ⇌  (extracellular space)

159. D-Galactose exchange (EX_gal_e)
   D-Galactose ⇌  (extracellular space)

160. D-Galactarate exchange (EX_galct__D_e)
   D-Galactarate ⇌  (extracellular space)

161. D-Galactonate exchange (EX_galctn__D_e)
   D-Galactonate ⇌  (extracellular space)

162. Galactitol exchange (EX_galt_e)
   Galactitol ⇌  (extracellular space)

163. D-Galacturonate exchange (EX_galur_e)
   D-Galacturonate ⇌  (extracellular space)

164. D-Glucosamine exchange (EX_gam_e)
   D-Glucosamine ⇌  (extracellular space)

165. D-Glucose exchange (EX_glc__D_e)
   D-Glucose ⇌  (extracellular space)

166. D-Gluconate exchange (EX_glcn_e)
   D-Gluconate ⇌  (extracellular space)

167. D-Glucarate exchange (EX_glcr_e)
   D-Glucarate ⇌  (extracellular space)

168. D-Glucuronate exchange (EX_glcur_e)
   D-Glucuronate ⇌  (extracellular space)

169. L-Glutamine exchange (EX_gln__L_e)
   L-Glutamine ⇌  (extracellular space)

170. L-Glutamate exchange (EX_glu__L_e)
   L-Glutamate ⇌  (extracellular space)

171. Glutarate exchange (EX_glutar_e)
   Glutarate ⇌  (extracellular space)

172. Glycine exchange (EX_gly_e)
   Glycine ⇌  (extracellular space)

173. Glycine betaine exchange (EX_glyb_e)
   Glycine betaine ⇌  (extracellular space)

174. Glycerol 2-phosphate exchange (EX_glyc2p_e)
   Glycerol 2-phosphate ⇌  (extracellular space)

175. Glycerol 3-phosphate exchange (EX_glyc3p_e)
   Glycerol 3-phosphate ⇌  (extracellular space)

176. (R)-Glycerate exchange (EX_glyc__R_e)
   (R)-Glycerate ⇌  (extracellular space)

177. Glycerol exchange (EX_glyc_e)
   Glycerol ⇌  (extracellular space)

178. Glycolate exchange (EX_glyclt_e)
   Glycolate ⇌  (extracellular space)

179. L glycinylglutamine exchange (EX_glygln_e)
   L glycinylglutamine ⇌  (extracellular space)

180. L glycinylglutamate exchange (EX_glyglu_e)
   L glycinylglutamate ⇌  (extracellular space)

181. Exchange reaction for glycylglycine (EX_glygly_e)
   Glycylglycine ⇌  (extracellular space)

182. L Glycinylmethionine exchange (EX_glymet_e)
   L Glycinylmethionine ⇌  (extracellular space)

183. Exchange reaction for glycylphenylalaine (EX_glyphe_e)
   Glycylphenylalanine ⇌  (extracellular space)

184. L glycinylserine exchange (EX_glyser_e)
   L glycinylserine ⇌  (extracellular space)

185. Guanosine exchange (EX_gsn_e)
   Guanosine ⇌  (extracellular space)

186. Reduced glutathione exchange (EX_gthrd_e)
   Reduced glutathione ⇌  (extracellular space)

187. Guanine exchange (EX_gua_e)
   Guanine ⇌  (extracellular space)

188. H2 exchange (EX_h2_e)
   Hydrogen ⇌  (extracellular space)

189. Hydrogen peroxide exchange (EX_h2o2_e)
   Hydrogen peroxide ⇌  (extracellular space)

190. H2O exchange (EX_h2o_e)
   H2O ⇌  (extracellular space)

191. Hydrogen sulfide exchange (EX_h2s_e)
   Hydrogen sulfide ⇌  (extracellular space)

192. H+ exchange (EX_h_e)
   H+ ⇌  (extracellular space)

193. EX hco3 LPAREN e RPAREN (EX_hco3_e)
   Bicarbonate ⇌  (extracellular space)

194. Hexadecanoate (n-C16:0) exchange (EX_hdca_e)
   Hexadecanoate (n-C16:0) ⇌  (extracellular space)

195. Hexadecenoate (n-C16:1) exchange (EX_hdcea_e)
   Hexadecenoate (n-C16:1) ⇌  (extracellular space)

196. Hexanesulfonate exchange (EX_hexs_e)
   Hexanesulfonate ⇌  (extracellular space)

197. EX_hia_e
   3-[(3aS,4S,5R,7aS)-5-hydroxy-7a-methyl-1-oxo-octahydro-1H-indene-4-carboxylate ⇌  (extracellular space)

198. L-Histidine exchange (EX_his__L_e)
   L-Histidine ⇌  (extracellular space)

199. L histidinylglycine exchange (EX_hisgly_e)
   L histidinylglycine ⇌  (extracellular space)

200. L histidinylhistidine exchange (EX_hishis_e)
   L histidinylhistidine ⇌  (extracellular space)

201. L-Homoserine exchange (EX_hom__L_e)
   L-Homoserine ⇌  (extracellular space)

202. Heptanoate exchange (EX_hpta_e)
   Heptanoate ⇌  (extracellular space)

203. Hexanoate (n-C6:0) exchange (EX_hxa_e)
   Hexanoate (n-C6:0) ⇌  (extracellular space)

204. Hypoxanthine exchange (EX_hxan_e)
   Hypoxanthine ⇌  (extracellular space)

205. Isocitrate exchange (EX_icit_e)
   Isocitrate ⇌  (extracellular space)

206. Indole 3 acetaldehyde exchange (EX_id3acald_e)
   Indole 3 acetaldehyde ⇌  (extracellular space)

207. L-Isoleucine exchange (EX_ile__L_e)
   L-Isoleucine ⇌  (extracellular space)

208. EX ind3ac LPAREN e RPAREN (EX_ind3ac_e)
   Indole 3 acetate ⇌  (extracellular space)

209. Indole exchange (EX_indole_e)
   Indole ⇌  (extracellular space)

210. Myo-Inositol exchange (EX_inost_e)
   Myo-Inositol ⇌  (extracellular space)

211. Inosine exchange (EX_ins_e)
   Inosine ⇌  (extracellular space)

212. Isethionic acid exchange (EX_isetac_e)
   Isethionic acid ⇌  (extracellular space)

213. EX_istfrnA_e
   Iron bound extracellular staphyloferrin A ⇌  (extracellular space)

214. EX_istfrnB_e
   Iron bound extracellular staphyloferrin B ⇌  (extracellular space)

215. Isethionate exchange (EX_istnt_e)
   Isethionate ⇌  (extracellular space)

216. K+ exchange (EX_k_e)
   Potassium ⇌  (extracellular space)

217. D-lactate exchange (EX_lac__D_e)
   D-Lactate ⇌  (extracellular space)

218. L-Lactate exchange (EX_lac__L_e)
   L-Lactate ⇌  (extracellular space)

219. Lactose exchange (EX_lcts_e)
   Lactose ⇌  (extracellular space)

220. L-Leucine exchange (EX_leu__L_e)
   L-Leucine ⇌  (extracellular space)

221. Exchange reaction for leucylleucine (EX_leuleu_e)
   Leucylleucine ⇌  (extracellular space)

222. Linoleic acid (all cis C18:2) exchange (EX_lnlc_e)
   Linoleic acid (all cis C18:2) n-6 ⇌  (extracellular space)

223. D Lysine exchange (EX_lys__D_e)
   D-Lysine ⇌  (extracellular space)

224. L-Lysine exchange (EX_lys__L_e)
   L-Lysine ⇌  (extracellular space)

225. EX m xyl LPAREN e RPAREN (EX_m_xyl_e)
   M-Xylene ⇌  (extracellular space)

226. D-Malate exchange (EX_mal__D_e)
   D-Malate ⇌  (extracellular space)

227. L-Malate exchange (EX_mal__L_e)
   L-Malate ⇌  (extracellular space)

228. Maltose exchange (EX_malt_e)
   Maltose ⇌  (extracellular space)

229. EX malthp LPAREN e RPAREN (EX_malthp_e)
   Maltoheptaose ⇌  (extracellular space)

230. Maltohexaose exchange (EX_malthx_e)
   Maltohexaose ⇌  (extracellular space)

231. Maltopentaose exchange (EX_maltpt_e)
   Maltopentaose ⇌  (extracellular space)

232. Maltotriose exchange (EX_malttr_e)
   Maltotriose ⇌  (extracellular space)

233. Maltotetraose exchange (EX_maltttr_e)
   Maltotetraose ⇌  (extracellular space)

234. D-Mannose exchange (EX_man_e)
   D-Mannose ⇌  (extracellular space)

235. D Mannuronate exchange (EX_manur_e)
   D Mannuronate ⇌  (extracellular space)

236. Methanol exchange (EX_meoh_e)
   Methanol ⇌  (extracellular space)

237. D-Methionine exchange (EX_met__D_e)
   D-Methionine ⇌  (extracellular space)

238. L-Methionine exchange (EX_met__L_e)
   L-Methionine ⇌  (extracellular space)

239. L methionine R oxide exchange (EX_metox__R_e)
   L methionine R oxide ⇌  (extracellular space)

240. L Methionine S oxide exchange (EX_metox_e)
   L Methionine S oxide ⇌  (extracellular space)

241. Mg exchange (EX_mg2_e)
   Magnesium ⇌  (extracellular space)

242. Mn2+ exchange (EX_mn2_e)
   Manganese ⇌  (extracellular space)

243. D-Mannitol exchange (EX_mnl_e)
   D-Mannitol ⇌  (extracellular space)

244. Molybdate exchange (EX_mobd_e)
   Molybdate ⇌  (extracellular space)

245. Methanesulfonate exchange (EX_mso3_e)
   Methanesulfonate ⇌  (extracellular space)

246. Nicotinate exchange (EX_nac_e)
   Nicotinate ⇌  (extracellular space)

247. Ammonia exchange (EX_nh4_e)
   Ammonium ⇌  (extracellular space)

248. NMN exchange (EX_nmn_e)
   NMN ⇌  (extracellular space)

249. Nitrite exchange (EX_no2_e)
   Nitrite ⇌  (extracellular space)

250. Nitrate exchange (EX_no3_e)
   Nitrate ⇌  (extracellular space)

251. Nitric oxide exchange (EX_no_e)
   Nitric oxide ⇌  (extracellular space)

252. Nonanoate exchange (EX_nona_e)
   Nonanoate ⇌  (extracellular space)

253. O2 exchange (EX_o2_e)
   O2 ⇌  (extracellular space)

254. Oxaloacetate exchange (EX_oaa_e), EC 5.3.2.2
   Oxaloacetate ⇌  (extracellular space)

255. Octadecanoate (n-C18:0) exchange (EX_ocdca_e)
   Octadecanoate (n-C18:0) ⇌  (extracellular space)

256. Octadecenoate (n-C18:1) exchange (EX_ocdcea_e)
   Octadecenoate (n-C18:1) ⇌  (extracellular space)

257. Octanoate (n-C8:0) exchange (EX_octa_e)
   Octanoate (n-C8:0) ⇌  (extracellular space)

258. Exchange of Ornithine (EX_orn__D_e)
   D-Ornithine ⇌  (extracellular space)

259. Ornithine exchange (EX_orn_e)
   Ornithine ⇌  (extracellular space)

260. Orotate exchange (EX_orot_e)
   Orotate ⇌  (extracellular space)

261. Oxalate exchange (EX_oxa_e)
   Oxalate ⇌  (extracellular space)

262. EX p xyl LPAREN e RPAREN (EX_p_xyl_e)
   P-methyltoluene ⇌  (extracellular space)

263. Phenylacetic acid exchange (EX_pac_e)
   Phenylacetic acid ⇌  (extracellular space)

264. Phenethylamine exchange (EX_peamn_e)
   Phenethylamine ⇌  (extracellular space)

265. EX pentso3 LPAREN e RPAREN (EX_pentso3_e)
   Pentanesulfonate ⇌  (extracellular space)

266. L-Phenylalanine exchange (EX_phe__L_e)
   L-Phenylalanine ⇌  (extracellular space)

267. 10 Phenyldecanoic acid exchange (EX_phedca_e)
   10 Phenyldecanoic acid ⇌  (extracellular space)

268. 7 Phenylheptanoic acid exchange (EX_phehpa_e)
   7 Phenylheptanoic acid ⇌  (extracellular space)

269. 6 Phenylhexanoic acid exchange (EX_phehxa_e)
   6 Phenylhexanoic acid ⇌  (extracellular space)

270. Protoheme exchange (EX_pheme_e)
   Protoheme ⇌  (extracellular space)

271. 9 Phenylnonanoic acid exchange (EX_phenona_e)
   9 Phenylnonanoic acid ⇌  (extracellular space)

272. 8 Phenyloctanoic acid exchange (EX_pheocta_e)
   8 Phenyloctanoic acid ⇌  (extracellular space)

273. 5 phenylvaleric acid exchange (EX_phept_e)
   5 phenylvaleric acid ⇌  (extracellular space)

274. Phosphate exchange (EX_pi_e)
   Phosphate ⇌  (extracellular space)

275. (R)-Pantothenate exchange (EX_pnto__R_e)
   (R)-Pantothenate ⇌  (extracellular space)

276. Propionate exchange (EX_ppa_e)
   Propionate (n-C3:0) ⇌  (extracellular space)

277. Propanoyl phosphate exchange (EX_ppap_e)
   Propanoyl phosphate ⇌  (extracellular space)

278. Diphosphate exchange (EX_ppi_e)
   Diphosphate ⇌  (extracellular space)

279. Beta 1 4 glycosidic  1  beta D mannuronic  4  L guluronic acid exchange (EX_prealg_MG_14_e)
   Beta 1 4 glycosidic 1 beta D mannuronic 4L guluronic acid ⇌  (extracellular space)

280. Beta 1 4 glycosidic  2  beta D mannuronic  3  L guluronic acid exchange (EX_prealg_MG_23_e)
   Beta 1 4 glycosidic 2 beta D mannuronic 3L guluronic acid ⇌  (extracellular space)

281. Beta 1 4 glycosidic  3  beta D mannuronic  2  L guluronic acid exchange (EX_prealg_MG_32_e)
   Beta 1 4 glycosidic 3 beta D mannuronic 2L guluronic acid ⇌  (extracellular space)

282. Beta 1 4 glycosidic  4  beta D mannuronic  1  L guluronic acid exchange (EX_prealg_MG_41_e)
   Beta 1 4 glycosidic 4 beta D mannuronic 1L guluronic acid ⇌  (extracellular space)

283. Prealginate KT2440   beta 1 4  linked copolymers of  b L guluronic acid 5 units  exchange (EX_prealginate_G_e)
   Prealginate KT2440 beta 1 4 linked copolymers of bL guluronic acid 5 units ⇌  (extracellular space)

284. L-Proline exchange (EX_pro__L_e)
   L-Proline ⇌  (extracellular space)

285. L-Prolinylglycine exchange (EX_progly_e)
   L-Prolinylglycine ⇌  (extracellular space)

286. EX_prohisglu_e
   Proline-histidine-glutamine tripeptide ⇌  (extracellular space)

287. Pentanoate exchange (EX_pta_e)
   Pentanoate ⇌  (extracellular space)

288. Putrescine exchange (EX_ptrc_e)
   Putrescine ⇌  (extracellular space)

289. Petroselaidic acid exchange (EX_ptsla_e)
   Petroselaidic acid ⇌  (extracellular space)

290. Pyridoxine exchange (EX_pydxn_e)
   Pyridoxine ⇌  (extracellular space)

291. Pyoverdine  P putida specific  exchange (EX_pyovd_kt_e)
   Pyoverdine P putida specific ⇌  (extracellular space)

292. Pyruvate exchange (EX_pyr_e)
   Pyruvate ⇌  (extracellular space)

293. D-Ribose exchange (EX_rib__D_e)
   D-Ribose ⇌  (extracellular space)

294. N-Ribosylnicotinamide Exchange (EX_rnam_e)
   N Ribosylnicotinamide ⇌  (extracellular space)

295. 4-Hydroxy-benzyl alcohol exchange (EX_salc_e)
   Salicylate ⇌  (extracellular space)

296. Salmochelin S4 exchange (EX_salchs4_e)
   Salmochelin-S4 ⇌  (extracellular space)

297. Salmochelin S4 Fe III exchange (EX_salchs4fe_e)
   Salmochelin-S4-Fe-III ⇌  (extracellular space)

298. D-Sorbitol exchange (EX_sbt__D_e)
   D-Sorbitol ⇌  (extracellular space)

299. Selenate exchange (EX_sel_e)
   Selenate ⇌  (extracellular space)

300. L-Serine exchange (EX_ser__L_e)
   L-Serine ⇌  (extracellular space)

301. EX_serglugly_e
   Serine-glutamine-glycine tripeptide ⇌  (extracellular space)

302. Siroheme exchange (EX_sheme_e)
   Siroheme ⇌  (extracellular space)

303. Shikimate exchange (EX_skm_e)
   Shikimate ⇌  (extracellular space)

304. Selenite exchange (EX_slnt_e)
   Selenite ⇌  (extracellular space)

305. Sulfite exchange (EX_so3_e)
   Sulfite ⇌  (extracellular space)

306. Sulfate exchange (EX_so4_e)
   Sulfate ⇌  (extracellular space)

307. Spermidine exchange (EX_spmd_e)
   Spermidine ⇌  (extracellular space)

308. EX_stfrnA_e
   Staphyloferrin A ⇌  (extracellular space)

309. EX_stfrnB_e
   Staphyloferrin B ⇌  (extracellular space)

310. Succinate exchange (EX_succ_e)
   Succinate ⇌  (extracellular space)

311. Sucrose exchange (EX_sucr_e)
   Sucrose ⇌  (extracellular space)

312. Sulfoacetate exchange (EX_sula_e)
   Sulfoacetate ⇌  (extracellular space)

313. Sulfoacetate exchange (EX_sulfac_e)
   Sulfoacetate ⇌  (extracellular space)

314. Triacylglycerol  hexadecanoate  exchange (EX_tag160_e)
   Triacylglycerol hexadecanoate ⇌  (extracellular space)

315. Triacylglycerol  octadecanoate  exchange (EX_tag180_e)
   Triacylglycerol octadecanoate ⇌  (extracellular space)

316. Triacylglycerol  nC181d9  exchange (EX_tag181d9_e)
   Triacylglycerol nC181d9 ⇌  (extracellular space)

317. Triacylglycerol  nC182d9d12  exchange (EX_tag182d9d12_e)
   Triacylglycerol nC182d9d12 ⇌  (extracellular space)

318. Taurine exchange (EX_taur_e)
   Taurine ⇌  (extracellular space)

319. Tricarballylate Exchange (EX_tcb_e)
   Tricarballylate ⇌  (extracellular space)

320. Thiocyanate exchange (EX_tcynt_e)
   Thiocyanate ⇌  (extracellular space)

321. L-Threonine exchange (EX_thr__L_e)
   L-Threonine ⇌  (extracellular space)

322. Thymine exchange (EX_thym_e)
   Thymine ⇌  (extracellular space)

323. Trimmer of D mannuronate exchange (EX_tmanur_e)
   Trimmer of D mannuronate ⇌  (extracellular space)

324. 2 4 6 Trinitrotoluene exchange (EX_tnt_e)
   2 4 6 Trinitrotoluene ⇌  (extracellular space)

325. EX tol LPAREN e RPAREN (EX_tol_e)
   Toluene ⇌  (extracellular space)

326. Trehalose exchange (EX_tre_e)
   Trehalose ⇌  (extracellular space)

327. L-Tryptophan exchange (EX_trp__L_e)
   L-Tryptophan ⇌  (extracellular space)

328. Thiosulfate exchange (EX_tsul_e)
   Thiosulfate ⇌  (extracellular space)

329. Tetradecanoate (n-C14:0) exchange (EX_ttdca_e)
   Tetradecanoate (n-C14:0) ⇌  (extracellular space)

330. Tetradecenoate (n-C14:1) exchange (EX_ttdcea_e)
   Tetradecenoate (n-C14:1) ⇌  (extracellular space)

331. L-Tyrosine exchange (EX_tyr__L_e)
   L-Tyrosine ⇌  (extracellular space)

332. Uracil exchange (EX_ura_e)
   Uracil ⇌  (extracellular space)

333. Uridine exchange (EX_uri_e)
   Uridine ⇌  (extracellular space)

334. Vaccenic acid exchange (EX_vacc_e)
   Vaccenic acid ⇌  (extracellular space)

335. D Valine exchange (EX_val__D_e)
   D Valine ⇌  (extracellular space)

336. L-Valine exchange (EX_val__L_e)
   L-Valine ⇌  (extracellular space)

337. EX vanln LPAREN e RPAREN (EX_vanln_e)
   Vanillin ⇌  (extracellular space)

338. EX vanlt LPAREN e RPAREN (EX_vanlt_e)
   Vanillate ⇌  (extracellular space)

339. Xanthine exchange (EX_xan_e)
   Xanthine ⇌  (extracellular space)

340. Xanthosine exchange (EX_xtsn_e)
   Xanthosine ⇌  (extracellular space)

341. D-Xylose exchange (EX_xyl__D_e)
   D-Xylose ⇌  (extracellular space)

342. Zinc exchange (EX_zn2_e)
   Zinc ⇌  (extracellular space)

343. 2-aceto-2-hydroxybutanoate synthase (ACHBS2)
   2-(alpha-Hydroxyethyl)thiamine diphosphate + 2-Oxobutanoate → (S)-2-Aceto-2-hydroxybutanoate + H+ + Thiamine diphosphate  (cytosol)
   Genes: NHOLFE_04435

344. Pyruvate acetaldehydetransferase (decarboxylating) (ACLSa_1)
   2 H+ + Pyruvate + Thiamine diphosphate → 2-(alpha-Hydroxyethyl)thiamine diphosphate + CO2  (cytosol)
   Genes: NHOLFE_04435

345. Acetolactate synthase (ACLSb_1)
   2-(alpha-Hydroxyethyl)thiamine diphosphate + Pyruvate → (S)-2-Acetolactate + H+ + Thiamine diphosphate  (cytosol)
   Genes: NHOLFE_04435

346. Phosphoadenylyl selenate reductase  glutaredoxin (ADSELR2)
   3'-Phosphoadenylylselenate + Glutaredoxin (reduced) → Glutaredoxin (oxidized) + 2 H+ + Adenosine 3',5'-bisphosphate + Selenite  (cytosol)
   Genes: NHOLFE_05125 or (NHOLFE_00372 and NHOLFE_05125)

347. Glutaredoxin reductase (GRXR), EC 1.8.4.2
   Glutaredoxin (oxidized) + 2 Reduced glutathione → Glutaredoxin (reduced) + Oxidized glutathione  (cytosol)
   Genes: NHOLFE_00372 or NHOLFE_02089